EMBL GEMs Isoptericola variabilis 225: Cysteine Metabolism
Organism: Isoptericola variabilis 225
8 reactions and 13 genes.
The model file names no subsystems; reactions are grouped by the subsystem or pathway that their identifiers have in BiGG, VMH, KEGG or MetaCyc, so a group may be only a fragment of its pathway.

- Cys-Gly + H2O => L-Cysteine + Glycine in the cytosol. Alanyl aminopeptidase (cys-gly) (EC 3.4.13.18), encoded by WP_013838240.1 or WP_013838987.1 or WP_081474838.1.
- ATP + GTP + H2O + Sulfate => Adenosine 5'-phosphosulfate + GDP + Phosphate + Diphosphate in the cytosol. Sulfate adenyltransferase (EC 2.7.7.4), encoded by WP_013837836.1 or (WP_013839483.1 and WP_013839484.1).
- Adenosine 5'-phosphosulfate + ATP => ADP + H+ + 3'-Phosphoadenylyl sulfate in the cytosol. Adenylyl-sulfate kinase (EC 2.7.1.25), encoded by WP_013839487.1 or (WP_013839483.1 and WP_013839484.1).
- 3'-Phosphoadenylyl sulfate + Reduced thioredoxin => 2 H+ + Adenosine 3',5'-bisphosphate + Sulfite + Oxidized thioredoxin in the cytosol. Phosphoadenylyl-sulfate reductase (thioredoxin) (EC 1.8.4.8), encoded by WP_013837928.1 or WP_013840079.1.
- H2O + Adenosine 3',5'-bisphosphate => AMP + Phosphate in the cytosol. 3',5'-bisphosphate nucleotidase (EC 3.1.3.7), encoded by WP_013839485.1.
- Acetyl-CoA + L-Serine <=> O-Acetyl-L-serine + CoA in the cytosol. Serine O-acetyltransferase (EC 2.3.1.30), encoded by WP_041295180.1.
- O-Acetyl-L-serine + Hydrogen sulfide => Acetate + L-Cysteine + H+ in the cytosol. Cysteine synthase (EC 2.5.1.65), encoded by WP_013838253.1.
- O-Acetyl-L-serine + Thiosulfate => Acetate + S-Sulfo-L-cysteine in the cytosol. O-acetyl-L-serine sulfhydrylase (EC 2.5.1.47), encoded by WP_081474865.1.